Cardiolipin Biosynthesis CL(i-14:0/21:0/i-24:0/a-25:0) (SMP0339600, PW345338)

Organism: Mus musculus
Category: Metabolite Pathway / Metabolic
Propagated by homology from PW254940

Reactions among these elements
1. Dihydroxyacetone phosphate + NADH => Glycerol 3-phosphate + NAD; enzyme: Glycerol-3-phosphate dehydrogenase [NAD(+)], cytoplasmic (Gpd1)
2. Isotetradecanoyl-CoA + Glycerol 3-phosphate => Coenzyme A + LysoPA(i-14:0/0:0); enzyme: Glycerol-3-phosphate acyltransferase

Proteins
Glycerol-3-phosphate dehydrogenase [NAD(+)], cytoplasmic (Gpd1, P13707); Glycerol-3-phosphate dehydrogenase [NAD(+)], cytoplasmic (Gpd1, Q5DTS5); 1-Acyl-sn-glycerol-3-phosphate acyltransferase epsilon (Agpat5, Q9D1E8); 1-acyl-sn-glycerol-3-phosphate acyltransferase epsilon (Agpat5, Q8CGN6); Phosphatidate cytidylyltransferase 2 (Cds2, Q99L43); Phosphatidate cytidylyltransferase 2 (Cds2, Q6NSU1); CDP-diacylglycerol--glycerol-3-phosphate 3-phosphatidyltransferase, mitochondrial (Pgs1, Q8BHF7); CDP-diacylglycerol--glycerol-3-phosphate 3-phosphatidyltransferase, mitochondrial (Pgs1, Q8R4R7); Phosphatidylglycerophosphatase and protein-tyrosine phosphatase 1 (Ptpmt1, Q66GT5); Phosphatidylglycerophosphatase and protein-tyrosine phosphatase 1 (Ptpmt1, Q9D622); Glycerol-3-phosphate acyltransferase; Cardiolipin synthase

Genes in the diagram
Gpam, Crls1

Metabolites
CDP-DG(i-24:0/a-25:0); Coenzyme A; Cytidine monophosphate; Cytidine triphosphate; Dihydroxyacetone phosphate; Glycerol 3-phosphate; Heneicosanoyl-CoA; Hydrogen Ion; Isotetradecanoyl-CoA; LysoPA(i-14:0/0:0); NAD; NADH; PG(16:0/16:0); Phosphate; Pyrophosphate; Water

Description
Cardiolipin (CL) is an important component of the inner mitochondrial membrane where it constitutes about 20% of the total lipid composition. It is essential for the optimal function of numerous enzymes that are involved in mitochondrial energy metabolism (Wikipedia). Cardiolipin biosynthesis occurs mainly in the mitochondria, but there also exists an alternative synthesis route for CDP-diacylglycerol that takes place in the endoplasmic reticulum. This second route may supplement this pathway. All membrane-localized enzymes are coloured dark green in the image. First, dihydroxyacetone phosphate (or glycerone phosphate) from glycolysis is used by the cytosolic enzyme glycerol-3-phosphate dehydrogenase [NAD(+)] to synthesize sn-glycerol 3-phosphate. Second, the mitochondrial outer membrane enzyme glycerol-3-phosphate acyltransferase esterifies an acyl-group to the sn-1 position of sn-glycerol 3-phosphate to form 1-acyl-sn-glycerol 3-phosphate (lysophosphatidic acid or LPA). Third, the enzyme 1-acyl-sn-glycerol-3-phosphate acyltransferase converts LPA into phosphatidic acid (PA or 1,2-diacyl-sn-glycerol 3-phosphate) by esterifying an acyl-group to the sn-2 position of the glycerol backbone. PA is then transferred to the inner mitochondrial membrane to continue cardiolipin synthesis. Fourth, magnesium-dependent phosphatidate cytidylyltransferase catalyzes the conversion of PA into CDP-diacylglycerol. Fifth, CDP-diacylglycerol--glycerol-3-phosphate 3-phosphatidyltransferase synthesizes phosphatidylglycerophosphate (PGP). Sixth, phosphatidylglycerophosphatase and protein-tyrosine phosphatase dephosphorylates PGP to form phosphatidylglycerol (PG). Last, cardiolipin synthase catalyzes the synthesis of cardiolipin by transferring a phosphatidyl group from a second CDP-diacylglycerol to PG. It requires a divalent metal cation cofactor.

References
PMID 3027100, PMID 3755721, PMID 3015943, PMID 1721057, PMID 16682971, PMID 16141072